Cardiolipin Biosynthesis CL(15:0/16:0/18:3(9Z,12Z,15Z)/20:0) (SMP0097833, PW098856)

Organism: Drosophila melanogaster
Category: Metabolite Pathway / Metabolic

Description:
Cardiolipin (CL) is an important component of the inner mitochondrial membrane where it constitutes about 20% of the total lipid composition. It is essential for the optimal function of numerous enzymes that are involved in mitochondrial energy metabolism (Wikipedia). Cardiolipin biosynthesis occurs mainly in the mitochondria, but there also exists an alternative synthesis route for CDP-diacylglycerol that takes place in the endoplasmic reticulum. This second route may supplement this pathway. All membrane-localized enzymes are coloured dark green in the image. First, dihydroxyacetone phosphate (or glycerone phosphate) from glycolysis is used by the cytosolic enzyme glycerol-3-phosphate dehydrogenase [NAD(+)] to synthesize sn-glycerol 3-phosphate. Second, the mitochondrial outer membrane enzyme glycerol-3-phosphate acyltransferase esterifies an acyl-group to the sn-1 position of sn-glycerol 3-phosphate to form 1-acyl-sn-glycerol 3-phosphate (lysophosphatidic acid or LPA). Third, the enzyme 1-acyl-sn-glycerol-3-phosphate acyltransferase converts LPA into phosphatidic acid (PA or 1,2-diacyl-sn-glycerol 3-phosphate) by esterifying an acyl-group to the sn-2 position of the glycerol backbone. PA is then transferred to the inner mitochondrial membrane to continue cardiolipin synthesis. Fourth, magnesium-dependent phosphatidate cytidylyltransferase catalyzes the conversion of PA into CDP-diacylglycerol. Fifth, CDP-diacylglycerol--glycerol-3-phosphate 3-phosphatidyltransferase synthesizes phosphatidylglycerophosphate (PGP). Sixth, phosphatidylglycerophosphatase and protein-tyrosine phosphatase dephosphorylates PGP to form phosphatidylglycerol (PG). Last, cardiolipin synthase catalyzes the synthesis of cardiolipin by transferring a phosphatidyl group from a second CDP-diacylglycerol to PG. It requires a divalent metal cation cofactor.

Reactions:
1. NADH + Dihydroxyacetone phosphate + Hydrogen Ion => NAD + Glycerol 3-phosphate; catalysed by Glycerol-3-phosphate dehydrogenase [NAD(+)], cytoplasmic (Gpdh)
2. Pentadecanoyl-CoA + Glycerol 3-phosphate => Coenzyme A + LPA(15:0/0:0); catalysed by BcDNA.GH07066 (mino)
3. Palmityl-CoA + LPA(15:0/0:0) => Coenzyme A + PA(15:0/16:0); catalysed by 1-acyl-sn-glycerol-3-phosphate acyltransferase (Agpat1)
4. Transport: PA(15:0/16:0) [Mitochondrial Outer Membrane] => PA(15:0/16:0) [Mitochondrial Inner Membrane]
5. Cytidine triphosphate + PA(15:0/16:0) => CDP-DG(15:0/16:0) + Pyrophosphate; catalysed by Phosphatidate cytidylyltransferase (CdsA-RA); EC 2.7.7.41
6. CDP-DG(15:0/16:0) + Glycerol 3-phosphate => Cytidine monophosphate + PGP(15:0/16:0); catalysed by CDP-diacylglycerol--glycerol-3-phosphate 3-phosphatidyltransferase (PL D); EC 2.7.8.5
7. PGP(15:0/16:0) + Water => PG(15:0/16:0) + Phosphate; catalysed by Phosphatidylglycerophosphatase and protein-tyrosine phosphatase 1 (PTPMT1)
8. PG(15:0/16:0) + CDP-DG(18:3(9Z,12Z,15Z)/20:0) => CL(15:0/16:0/18:3(9Z,12Z,15Z)/20:0) + Cytidine monophosphate; catalysed by Probable cardiolipin synthase (CMP-forming) (CLS)

Linked pathways:
Glycolysis via Dihydroxyacetone phosphate

Proteins:
Phosphatidate cytidylyltransferase (CdsA-RA, B6IDT4); BcDNA.GH07066 (mino, Q9Y137); 1-acyl-sn-glycerol-3-phosphate acyltransferase (Agpat1, Q9VYJ4); Glycerol-3-phosphate dehydrogenase [NAD(+)], cytoplasmic (Gpdh, Q9VML0); CDP-diacylglycerol--glycerol-3-phosphate 3-phosphatidyltransferase (PL D, Q9VE36); Phosphatidylglycerophosphatase and protein-tyrosine phosphatase 1 (PTPMT1, Q9VCI6); Probable cardiolipin synthase (CMP-forming) (CLS, Q9VBN4)

Metabolites:
CDP-DG(15:0/16:0); CDP-DG(18:3(9Z,12Z,15Z)/20:0); CL(15:0/16:0/18:3(9Z,12Z,15Z)/20:0); Coenzyme A; Cytidine monophosphate; Cytidine triphosphate; Dihydroxyacetone phosphate; Glycerol 3-phosphate; Hydrogen Ion; LPA(15:0/0:0); NAD; NADH; PA(15:0/16:0); PG(15:0/16:0); PGP(15:0/16:0); Palmityl-CoA; Pentadecanoyl-CoA; Phosphate; Pyrophosphate; Water

References:
PMID 21676256, PMID 22409430, PMID 21985965, PMID 10731132, PMID 12537568, PMID 12537572